Model Exported from COBRA Toolbox (emilpaulitz/PCM): MetaCyc:UTP and CTP de novo biosynthesis
Organism: an organism or community that the file does not name
3 reactions and 2 genes.

1. ATP:UDP phosphotransferase (R00156), EC 2.7.4.6
   Adenosine 5-triphosphate + Uridine diphosphate + 0.00284732 prot_G01248 -> Adenosine 5-diphosphate + Uridine triphosphate  (chloroplast)
   Genes: ATIshikawa_5G61670
   Rhea 25098, 25099; KEGG R00156; MetaNetX MNXR188501

2. ATP:UMP phosphotransferase (reversible) (R00158_REV), EC 2.7.4.14, 2.7.4.22
   Adenosine 5-diphosphate + Uridine diphosphate + 1.17539 prot_Q9LSA9 -> Adenosine 5-triphosphate + Uridine 5-phosphate  (chloroplast)
   Genes: At3g18680
   Rhea 24400, 24401; KEGG R00158; MetaNetX MNXR188974

3. ATP:UMP phosphotransferase (R00158), EC 2.7.4.14, 2.7.4.22
   Adenosine 5-triphosphate + Uridine 5-phosphate + 1.17539 prot_Q9LSA9 -> Adenosine 5-diphosphate + Uridine diphosphate  (chloroplast)
   Genes: At3g18680
   Rhea 24400, 24401; KEGG R00158; MetaNetX MNXR188974